One subsystem of SRR9274647.asm1 (Gibbons-Lab/2021_microbiome_course_data), a genome-scale metabolic model of an organism or community that the file does not name: 3 reactions and 1 gene.
The model file names no subsystems; reactions are grouped by the subsystem or pathway that their identifiers have in BiGG, VMH, KEGG or MetaCyc, so a group may be only a fragment of its pathway.

1. Hydrolysis of galactomannan
   Galactomannan(n=4 repeat units mannose, alpha-1,4 man) + 3 H2O -> D-Galactose + 3 D-Mannose  (cytosol)
   Genes: k141_22_8

2. Hydrolysis of galactomannan
   Galactomannan(n=6 repeat units mannose, alpha-1,4 man) + 5 H2O -> 2 D-Galactose + 4 D-Mannose  (cytosol)
   Genes: k141_22_8

3. Mannase
   H2O + Mannobiose (beta-1,4) -> 2 D-Mannose  (cytosol)

Subsystem: Mannan Metabolism